One subsystem of 1382923.3 (emmamglass/PATHGENN), a genome-scale metabolic model of Helicobacter pylori oki154: 6 reactions and 5 genes.
The model file names no subsystems; reactions are grouped by the subsystem or pathway that their identifiers have in BiGG, VMH, KEGG or MetaCyc, so a group may be only a fragment of its pathway.
The model names genes by KEGG entries, such as hpf:HPF30_0249. These are probably homologs, not this organism's own genes.

1. Biotin:CoA ligase (AMP-forming), EC 6.2.1.11, 6.3.4.10, 6.3.4.11
   BIOT + ATP -> Biotinyl-5-AMP + PPi  (cytosol)
   Genes: hpf:HPF30_0249

2. Biotinyl-5'-AMP:apo-[carboxylase] ligase (AMP-forming), EC 6.3.4.10, 6.3.4.11, 6.3.4.15
   Apo-[carboxylase] + Biotinyl-5-AMP <-> AMP + 2 H+ + Holo-[carboxylase]  (cytosol)
   Genes: hpf:HPF30_0249

3. 6-Carboxyhexanoyl-Coa:L-Alanine C-Carboxyhexanoyltransferase (Decarboxylating), EC 2.3.1.47
   Pimeloyl-CoA + L-Alanine + H+ <-> 8-Amino-7-oxononanoate + CoA + CO2  (cytosol)
   Genes: hpye:HPOKI154_03070

4. 7,8-diaminonanoate transaminase, EC 2.6.1.62
   8-Amino-7-oxononanoate + S-Adenosyl-L-methionine <-> 7-8-Diaminononanoate + S-Adenosyl-4-methylthio-2-oxobutanoate  (cytosol)
   Genes: hpye:HPOKI154_04960

5. 7,8-Diaminononanoate:carbon-dioxide cyclo-ligase, EC 6.3.3.3
   ATP + CO2 + 7-8-Diaminononanoate -> Dethiobiotin + ADP + Phosphate + 3 H+  (cytosol)
   Genes: hpye:HPOKI154_07890

6. S-Adenosyl-L-Methionine:Malonyl-Coa O-Methyltransferase, EC 2.1.1.197
   S-Adenosyl-L-methionine + Malonyl-CoA <-> Malonyl-CoA methyl ester + S-Adenosyl-homocysteine  (cytosol)
   Genes: hpye:HPOKI154_06340

Genes: hpye:HPOKI154_04960, hpye:HPOKI154_07890, hpf:HPF30_0249, hpye:HPOKI154_03070, hpye:HPOKI154_06340

Subsystem: Biotin metabolism